One subsystem of Model Exported from COBRA Toolbox (hongzhonglu/yeast_GEM_multi_omics_analysis), a genome-scale metabolic model of Saccharomyces cerevisiae S288C: 73 reactions and 44 genes.

1. 3',5'-cyclic-nucleotide phosphodiesterase
   3',5'-cyclic dAMP + H2O -> dAMP + H+  (cytoplasm)
   Genes: PDE2 [YOR360C]

2. deoxyadenylate kinase
   ATP + dAMP <-> ADP + dADP  (cytoplasm)
   Genes: FAP7 [YDL166C]

3. guanylate kinase (GMP:dATP)
   dATP + GMP <-> dADP + GDP  (cytoplasm)
   Genes: GUK1 [YDR454C]

4. nucleoside diphosphate kinase
   ATP + dADP -> ADP + dATP  (cytoplasm)
   Genes: YNK1 [YKL067W]

5. dATP deamination
   dATP + H+ + H2O -> ammonium + dITP  (cytoplasm)

6. nucleoside diphosphate kinase
   ATP + dIDP <-> ADP + dITP  (cytoplasm)
   Genes: YNK1 [YKL067W]

7. Inosine triphosphate pyrophosphatase (ITPase) (Inosine triphosphatase) (EC 3.6.1.9) (Hydroxylaminopurine sensitivity protein 1) (Non-canonical purine NTP pyrophosphatase) (Non-standard purine NTP pyrophosphatase) (Nucleoside-triphosphate diphosphatase) (Nucleoside-triphosphate pyrophosphatase) (NTPase)
   dATP + H2O -> dAMP + diphosphate + H+  (cytoplasm)
   Genes: HAM1 [YJR069C]
   Note: added after new annotation (PR #142)

8. Endopolyphosphatase (EC 3.6.1.10) (Deoxyadenosine triphosphate phosphohydrolase) (dATP phosphohydrolase) (EC 3.6.1.-) (Exopolyphosphatase) (EC 3.6.1.11) (Phosphate metabolism protein 5)
   dATP + H2O -> dADP + H+ + phosphate  (cytoplasm)
   Genes: PPN1 [YDR452W]
   Note: added after new annotation (PR #142)

9. dADP deamination
   dADP + H+ + H2O -> ammonium + dIDP  (cytoplasm)

10. 3',5'-cyclic-nucleotide phosphodiesterase
   3',5'-cyclic IMP + H2O -> H+ + IMP  (cytoplasm)
   Genes: PDE2 [YOR360C]

11. adenylosuccinate synthase
   GTP + IMP + L-aspartate -> adenylo-succinate + GDP + 2 H+ + phosphate  (cytoplasm)
   Genes: ADE12 [YNL220W]

12. adenylosuccinate lyase
   adenylo-succinate <-> AMP + fumarate  (cytoplasm)
   Genes: ADE13 [YLR359W]

13. IMP dehydrogenase
   H2O + IMP + NAD -> H+ + NADH + xanthosine-5-phosphate  (cytoplasm)
   Genes: IMD2 [YHR216W] or IMD3 [YLR432W] or IMD4 [YML056C]

14. GMP synthase
   ATP + H2O + L-glutamine + xanthosine-5-phosphate -> AMP + diphosphate + GMP + 2 H+ + L-glutamate  (cytoplasm)
   Genes: GUA1 [YMR217W]

15. guanylate kinase
   ATP + GMP -> ADP + GDP  (cytoplasm)
   Genes: GUK1 [YDR454C]

16. 5'-nucleotidase (XMP)
   H2O + xanthosine-5-phosphate -> phosphate + xanthosine  (cytoplasm)

17. inosine monophosphate cyclohydrolase
   phosphoribosyl-formamido-carboxamide <-> H2O + IMP  (cytoplasm)
   Genes: ADE16 [YLR028C] or ADE17 [YMR120C]

18. 3',5'-cyclic-nucleotide phosphodiesterase
   3',5'-cyclic CMP + H2O -> CMP + H+  (cytoplasm)
   Genes: PDE2 [YOR360C]

19. adenylate cyclase
   ATP -> 3',5'-cyclic AMP + diphosphate  (cytoplasm)
   Genes: CYR1 [YJL005W]

20. 3',5'-cyclic-nucleotide phosphodiesterase
   3',5'-cyclic AMP + H2O -> AMP + H+  (cytoplasm)
   Genes: PDE1 [YGL248W] or PDE2 [YOR360C]

21. adenylate kinase
   AMP + ATP -> 2 ADP  (cytoplasm)
   Genes: FAP7 [YDL166C] or ADK1 [YDR226W]

22. ATP adenylyltransferase
   ADP + ATP + H+ -> P(1),P(4)-bis(5'-adenosyl) tetraphosphate + phosphate  (cytoplasm)
   Genes: APA2 [YDR530C]

23. ATP adenylyltransferase
   ADP + GTP + H+ -> P1-(5'-adenosyl),P4-(5'-guanosyl) tetraphosphate + phosphate  (cytoplasm)
   Genes: APA1 [YCL050C]

24. ATP adenylyltransferase
   GDP + GTP + H+ -> P(1),P(4)-bis(5'-guanosyl) tetraphosphate + phosphate  (cytoplasm)
   Genes: APA1 [YCL050C]

25. deoxyadenosine deaminase
   2'-deoxyadenosine + H+ + H2O -> 2'-deoxyinosine + ammonium  (cytoplasm)
   Genes: AAH1 [YNL141W]

26. nucleoside diphosphate kinase
   ATP + GDP -> ADP + GTP  (cytoplasm)
   Genes: YNK1 [YKL067W]

27. nucleoside triphosphatase
   GTP + H2O -> GDP + H+ + phosphate  (cytoplasm)
   Genes: FUN12 [YAL035W] or DNM1 [YLL001W] or YND1 [YER005W]

28. nucleoside-diphosphatase (GDP), Golgi
   GDP + H2O -> GMP + H+ + phosphate  (cytoplasm)
   Genes: GDA1 [YEL042W]

29. phosphoribosylpyrophosphate amidotransferase
   H2O + L-glutamine + PRPP -> 5-phosphoribosylamine + diphosphate + L-glutamate  (cytoplasm)
   Genes: ADE4 [YMR300C]

30. phosphoribosylglycinamidine synthetase
   5-phosphoribosylamine + ATP + L-glycine -> 5-phospho-ribosyl-glycineamide + ADP + H+ + phosphate  (cytoplasm)
   Genes: ADE57 [YGL234W]

31. glycinamide ribotide transformylase
   10-formyl-THF + 5-phospho-ribosyl-glycineamide -> 5'-phosphoribosyl-N-formylglycineamide + H+ + THF  (cytoplasm)
   Genes: ADE8 [YDR408C]

32. 5'-phosphoribosylformyl glycinamidine synthetase
   5'-phosphoribosyl-N-formylglycineamide + ATP + H2O + L-glutamine -> 5'-phosphoribosyl-N-formylglycineamidine + ADP + H+ + L-glutamate + phosphate  (cytoplasm)
   Genes: ADE6 [YGR061C]

33. phopshoribosylaminoimidazole synthetase
   5'-phosphoribosyl-N-formylglycineamidine + ATP -> 5'-phosphoribosyl-5-aminoimidazole + ADP + H+ + phosphate  (cytoplasm)
   Genes: ADE57 [YGL234W]
   Note: MetaNetX ID curated (PR #220) | alternative MetaNetX ID MNXR108734 (PR #220) | model.S(601,678) curated (PR #222)

34. phosphoribosylaminoimidazole-carboxylase
   5'-phosphoribosyl-5-aminoimidazole + carbon dioxide -> H+ + phosphoribosyl-carboxy-aminoimidazole  (cytoplasm)
   Genes: ADE2 [YOR128C]
   Note: alternative MetaNetX ID MNXR136160 (PR #220) | KEGG ID curated (PR #220) | alternative KEGG ID "R07404, R7405" (PR #220) | model.S(288,700) curated (PR #222) | model.S(324,700) curated (PR #222) | model.S(610,700) curated (PR #222) | model.S(1035,700) curated (PR #222)

35. phosphoribosyl amino imidazolesuccinocarbozamide synthetase
   ATP + L-aspartate + phosphoribosyl-carboxy-aminoimidazole -> 5'-phosphoribosyl-4-(N-succinocarboxamide)-5-aminoimidazole + ADP + 2 H+ + phosphate  (cytoplasm)
   Genes: ADE1 [YAR015W]
   Note: model.S(601,697) curated (PR #222)

36. adenylosuccinate lyase (AICAR)
   5'-phosphoribosyl-4-(N-succinocarboxamide)-5-aminoimidazole -> AICAR + fumarate  (cytoplasm)
   Genes: ADE13 [YLR359W]

37. phosphoribosylaminoimidazolecarboxamide formyltransferase
   10-formyl-THF + AICAR <-> phosphoribosyl-formamido-carboxamide + THF  (cytoplasm)
   Genes: ADE16 [YLR028C] or ADE17 [YMR120C]

38. ribonucleoside-triphosphate reductase (ATP)
   ATP + H+ + TRX1 -> dATP + H2O + TRX1 disulphide  (cytoplasm)
   Genes: TRX2 [YGR209C]
   Note: alternative MetaNetX ID MNXR137376 (PR #220) | model.S(601,741) curated (PR #222)

39. ribonucleoside-triphosphate reductase (GTP)
   GTP + H+ + TRX1 -> dGTP + H2O + TRX1 disulphide  (cytoplasm)
   Genes: TRX2 [YGR209C]
   Note: alternative MetaNetX ID MNXR137377 (PR #220) | model.S(601,743) curated (PR #222)

40. nucleoside-triphosphatase (dGTP)
   dGTP + H2O -> dGDP + H+ + phosphate  (cytoplasm)

41. deoxyguanylate kinase (dGMP:ATP)
   ATP + dGMP <-> ADP + dGDP  (cytoplasm)
   Genes: GUK1 [YDR454C]

42. nucleoside diphosphate kinase
   ATP + dGDP -> ADP + dGTP  (cytoplasm)
   Genes: YNK1 [YKL067W]

43. 2'-Deoxyguanosine 5'-triphosphate diphosphohydrolase
   dGTP + H2O -> dGMP + diphosphate + H+  (cytoplasm)
   Genes: HAM1 [YJR069C]
   Note: added after new annotation (PR #142)

44. nucleoside-diphosphatase (dGDP)
   dGDP + H2O -> dGMP + H+ + phosphate  (cytoplasm)

45. ribonucleotide reductase
   ADP + H+ + TRX1 -> dADP + H2O + TRX1 disulphide  (cytoplasm)
   Genes: RNR1 [YER070W] or RNR4 [YGR180C] or RNR3 [YIL066C] or RNR2 [YJL026W]
   Note: alternative MetaNetX ID MNXR137337 (PR #220) | model.S(601,745) curated (PR #222)

46. ribonucleotide reductase
   ADP + H+ + TRX1 -> dADP + H2O + TRX1 disulphide  (cytoplasm)
   Genes: RNR1 [YER070W] or RNR4 [YGR180C] or RNR3 [YIL066C] or RNR2 [YJL026W]
   Note: alternative MetaNetX ID MNXR137337 (PR #220) | model.S(607,746) curated (PR #222)

47. ribonucleotide reductase
   GDP + H+ + TRX1 -> dGDP + H2O + TRX1 disulphide  (cytoplasm)
   Genes: RNR1 [YER070W] or RNR4 [YGR180C] or RNR3 [YIL066C] or RNR2 [YJL026W]
   Note: alternative MetaNetX ID MNXR137338 (PR #220) | model.S(601,749) curated (PR #222)

48. ribonucleotide reductase
   GDP + H+ + TRX1 -> dGDP + H2O + TRX1 disulphide  (cytoplasm)
   Genes: RNR1 [YER070W] or RNR4 [YGR180C] or RNR3 [YIL066C] or RNR2 [YJL026W]
   Note: alternative MetaNetX ID MNXR137338 (PR #220) | model.S(607,750) curated (PR #222)

49. xanthine phosphoribosyltransferase
   9H-xanthine + PRPP -> diphosphate + xanthosine-5-phosphate  (cytoplasm)
   Genes: XPT1 [YJR133W]

50. 5'-nucleotidase (AMP)
   AMP + H2O -> adenosine + phosphate  (cytoplasm)

51. adenosine deaminase
   adenosine + H+ + H2O -> ammonium + inosine  (cytoplasm)
   Genes: AAH1 [YNL141W]

52. insosine kinase
   ATP + inosine -> ADP + H+ + IMP  (cytoplasm)

53. adenosine kinase
   adenosine + ATP -> ADP + AMP + H+  (cytoplasm)
   Genes: ADO1 [YJR105W]

54. adenosine phosphorylase
   adenosine + phosphate <-> adenine + alpha-D-ribose 1-phosphate(2-)  (cytoplasm)
   Genes: PNP1 [YLR209C]
   Note: New rxns from databases curation (PR #304)

55. adenine deaminase
   adenine + H+ + H2O -> ammonium + hypoxanthine  (cytoplasm)
   Genes: AAH1 [YNL141W]

56. adenine phosphoribosyltransferase
   adenine + PRPP -> AMP + diphosphate  (cytoplasm)
   Genes: APT2 [YDR441C] or APT1 [YML022W]

57. ATP deamination
   ATP + H+ + H2O -> ammonium + ITP  (cytoplasm)

58. ADP deamination
   ADP + H+ + H2O -> ammonium + IDP  (cytoplasm)

59. nucleoside diphosphate kinase
   ATP + IDP -> ADP + ITP  (cytoplasm)
   Genes: YNK1 [YKL067W]

60. ADP-ribose 1''-phosphate phosphatase (EC 3.1.3.84) (EC 3.2.2.-) ([Protein ADP-ribosylglutamate] hydrolase)
   H2O + ADP-D-ribose 1''-phosphate <-> phosphate + ADP-ribose  (cytoplasm)
   Genes: POA1 [YBR022W] or PDL32 [YMR087W]
   Note: added after new annotation (PR #142)

61. ADP-ribose pyrophosphatase (EC 3.6.1.13) (ADP-ribose diphosphatase) (ADP-ribose phosphohydrolase) (Adenosine diphosphoribose pyrophosphatase) (ADPR-PPase)
   H2O + ADP-ribose <-> AMP + 2 H+ + D-ribofuranose 5-phosphate  (cytoplasm)
   Genes: YSA1 [YBR111C]
   Note: added after new annotation (PR #142)

62. nucleoside-triphosphate diphosphohydrolase
   H2O + ribonucleoside 5'-triphosphate -> diphosphate + H+ + ribonucleoside 5'-phosphate  (cytoplasm)
   Genes: HAM1 [YJR069C]
   Note: added after new annotation (PR #142)

63. dTTP diphosphohydrolase
   dTTP + H2O -> diphosphate + dTMP + H+  (cytoplasm)
   Genes: HAM1 [YJR069C]
   Note: added after new annotation (PR #142)

64. Inosine triphosphate pyrophosphatase (ITPase) (Inosine triphosphatase) (EC 3.6.1.9) (Hydroxylaminopurine sensitivity protein 1) (Non-canonical purine NTP pyrophosphatase) (Non-standard purine NTP pyrophosphatase) (Nucleoside-triphosphate diphosphatase) (Nucleoside-triphosphate pyrophosphatase) (NTPase)
   H2O + 2'-deoxyribonucleoside 5'-triphosphate <-> diphosphate + H+ + 2'-deoxyribonucleoside 5'-phosphate  (cytoplasm)
   Genes: HAM1 [YJR069C]
   Note: added after new annotation (PR #142)

65. Polyphosphate phosphohydrolase
   H2O + polyphosphate <-> H+ + 2 phosphate  (cytoplasm)
   Genes: PPX1 [YHR201C] or PPN1 [YDR452W]
   Note: added after new annotation (PR #142)

66. alkaline phosphatase
   H2O + guanosine 2'-monophosphate -> guanosine + phosphate  (cytoplasm)

67. guanosine kinase
   ATP + guanosine -> ADP + GMP + H+  (cytoplasm)

68. Guanosine 3'-phosphate phosphohydrolase
   H2O + 3'-GMP -> guanosine + phosphate  (cytoplasm)

69. adenosine 3'-phosphate phosphohydrolase
   H2O + 3'-AMP -> adenosine + phosphate  (cytoplasm)

70. Triphosphate phosphohydrolase
   H2O + triphosphate -> diphosphate + phosphate  (cytoplasm)
   Genes: PPX1 [YHR201C] or PPN1 [YDR452W]

71. alkaline phosphatase
   adenosine 2'-phosphate + H2O -> adenosine + phosphate  (cytoplasm)

72. guanylate cyclase
   GTP -> 3',5'-cyclic GMP + diphosphate  (cytoplasm)
   Genes: CYR1 [YJL005W]
   Note: New rxns from databases curation (PR #304)

73. 3',5'-cyclic-nucleotide phosphodiesterase
   3',5'-cyclic GMP + H2O -> GMP + H+  (cytoplasm)
   Genes: PDE2 [YOR360C]

Genes: PDE1, PDE2, ADE6, AAH1, APT2, APT1, ADO1, CYR1, FAP7, ADK1, ADE13, ADE12, APA2, APA1, GUK1, ADE8, GUA1, IMD2, IMD3, IMD4, ADE16, ADE17, YNK1, FUN12, DNM1, YND1, GDA1, ADE57, ADE1, ADE2, ADE4, TRX2, RNR1, RNR4, RNR3, RNR2, XPT1, POA1, PDL32, YSA1, HAM1, PPX1, PPN1, PNP1

Subsystem: Purine metabolism